1307427.5 (emmamglass/PATHGENN): Ubiquinone and other terpenoid-quinone biosynthesis
Organism: Fusobacterium vincentii ChDC F8
8 reactions and 8 genes.
The model file names no subsystems; reactions are grouped by the subsystem or pathway that their identifiers have in BiGG, VMH, KEGG or MetaCyc, so a group may be only a fragment of its pathway.
Identifiers like fnc:HMPREF0946_00599 are KEGG genes, often of other species, which seem to stand in for this genome's matching genes.

1. Tyrosine Transaminase, EC 2.6.1.1, 2.6.1.5, 2.6.1.57
   L-Tyrosine + 2-Oxoglutarate ⇌ p-hydroxyphenylpyruvate + L-Glutamate  (cytosol)
   Genes: fnc:HMPREF0946_00599 or fnc:HMPREF0946_00904

2. R08774, EC 2.1.1.201
   2-Polyprenyl-6-methoxy-1,4-benzoquinone + S-Adenosyl-L-methionine ⇌ 2-Polyprenyl-3-methyl-6-methoxy-1,4-benzoquinone + S-Adenosyl-homocysteine + H+  (cytosol)
   Genes: fnc:HMPREF0946_01225 or cki:Calkr_2324 or saa:SAUSA300_1360

3. S-Adenosyl-L-Methione:Demethylmenaquinone Methyltransferase, EC 2.1.1.163
   2dmmq7 + S-Adenosyl-L-methionine ⇌ S-Adenosyl-homocysteine + H+ + mql7  (cytosol)
   Genes: fnc:HMPREF0946_01225 or cki:Calkr_2324 or saa:SAUSA300_1360

4. S-adenosyl-L-methione:demethylmenaquinol methyltransferase, EC 2.1.1.163
   Demethylmenaquinol + S-Adenosyl-L-methionine ⇌ S-Adenosyl-homocysteine + H+ + Menaquinol  (cytosol)
   Genes: fnc:HMPREF0946_01225 or cki:Calkr_2324 or saa:SAUSA300_1360

5. Nadh:Menaquinone Oxidoreductase, EC 1.6.5.2
   NADH + H+ + mql7 ⇌ NAD + Menaquinol  (cytosol)
   Genes: cvi:CV_0290 or nth:Nther_0880

6. rxn03397_c, EC 2.1.1.201
   2-Octaprenyl-6-methoxy-1,4-benzoquinone + S-Adenosyl-L-methionine → 2-Octaprenyl-3-methyl-6-methoxy-1,4-benzoquinone + S-Adenosyl-homocysteine + H+  (cytosol)
   Genes: fnc:HMPREF0946_01225 or cki:Calkr_2324 or saa:SAUSA300_1360

7. rxn04673, EC 2.5.1.-
   1-4-Dihydroxy-2-naphthoate + Phytyl diphosphate → Demethylphylloquinone + CO2 + PPi + 2 H+  (cytosol)
   Genes: fnt:HMPREF0405_00174

8. rxn04674, EC 2.1.1.163
   Demethylphylloquinone + S-Adenosyl-L-methionine → Vitamin K1 + S-Adenosyl-homocysteine + H+  (cytosol)
   Genes: fnc:HMPREF0946_01225 or cki:Calkr_2324 or saa:SAUSA300_1360

Genes: fnc:HMPREF0946_00599, fnc:HMPREF0946_00904, cvi:CV_0290, nth:Nther_0880, fnc:HMPREF0946_01225, cki:Calkr_2324, saa:SAUSA300_1360, fnt:HMPREF0405_00174